One subsystem of Model_iCZ946 (Fabian11lrg/CobraPy-Model-Photosynthesis), a genome-scale metabolic model of an organism or community that the file does not name: 13 reactions and 1 gene.

- S-Adenosyl-L-methionine + phosphatidylethanolamine (18:0/18:1(9Z)) -> S-Adenosyl-L-homocysteine + H+ + 1-Phosphatidyl-N-methylethanolamine (18:0/18:1(9Z)) in the cytoplasm. Phosphatidylethanolamine N-methyltransferase (18:0/18:1(9Z)) (EC 2.1.1.17), encoded by maker_Scaffold_1377-augustus-gene-0.68.
- S-Adenosyl-L-methionine + phosphatidylethanolamine (18:0/18:2(9Z,12Z)) -> S-Adenosyl-L-homocysteine + H+ + 1-Phosphatidyl-N-methylethanolamine (18:0/18:2(9Z,12Z)) in the cytoplasm. Phosphatidylethanolamine N-methyltransferase (18:0/18:2(9Z,12Z)), encoded by maker_Scaffold_1377-augustus-gene-0.68.
- S-Adenosyl-L-methionine + phosphatidylethanolamine (18:0/18:3(5Z,9Z,12Z)) -> S-Adenosyl-L-homocysteine + H+ + 1-Phosphatidyl-N-methylethanolamine (18:0/18:3(5Z,9Z,12Z)) in the cytoplasm. Phosphatidylethanolamine N-methyltransferase (18:0/18:3(5Z,12Z,15Z)), encoded by maker_Scaffold_1377-augustus-gene-0.68.
- S-Adenosyl-L-methionine + phosphatidylethanolamine (18:0/18:4(5Z,9Z,12Z,15Z)) -> S-Adenosyl-L-homocysteine + H+ + 1-Phosphatidyl-N-methylethanolamine (18:0/18:4(5Z,9Z,12Z,15Z)) in the cytoplasm. Phosphatidylethanolamine N-methyltransferase (18:0/18:4(5Z,9Z,12Z,15Z)), encoded by maker_Scaffold_1377-augustus-gene-0.68.
- S-Adenosyl-L-methionine + phosphatidylethanolamine (18:1(11Z)/18:1(9Z)) -> S-Adenosyl-L-homocysteine + H+ + 1-Phosphatidyl-N-methylethanolamine (18:1(11Z)/18:1(9Z)) in the cytoplasm. Phosphatidylethanolamine N-methyltransferase (18:1(11Z)/18:1(9Z)), encoded by maker_Scaffold_1377-augustus-gene-0.68.
- S-Adenosyl-L-methionine + phosphatidylethanolamine (18:1(11Z)/18:2(9Z,12Z)) -> S-Adenosyl-L-homocysteine + H+ + 1-Phosphatidyl-N-methylethanolamine (18:1(11Z)/18:2(9Z,12Z)) in the cytoplasm. Phosphatidylethanolamine N-methyltransferase (18:1(11Z)/18:2(9Z,12Z)), encoded by maker_Scaffold_1377-augustus-gene-0.68.
- S-Adenosyl-L-methionine + phosphatidylethanolamine (18:1(11Z)/18:3(5Z,9Z,12Z)) -> S-Adenosyl-L-homocysteine + H+ + 1-Phosphatidyl-N-methylethanolamine (18:1(11Z)/18:3(5Z,9Z,12Z)) in the cytoplasm. Phosphatidylethanolamine N-methyltransferase (18:1(11Z)/18:3(5Z,12Z,15Z)), encoded by maker_Scaffold_1377-augustus-gene-0.68.
- S-Adenosyl-L-methionine + phosphatidylethanolamine (18:1(11Z)/18:4(5Z,9Z,12Z,15Z)) -> S-Adenosyl-L-homocysteine + H+ + 1-Phosphatidyl-N-methylethanolamine (18:1(11Z)/18:4(5Z,9Z,12Z,15Z)) in the cytoplasm. Phosphatidylethanolamine N-methyltransferase (18:1(11Z)/18:4(5Z,9Z,12Z,15Z)), encoded by maker_Scaffold_1377-augustus-gene-0.68.
- S-Adenosyl-L-methionine + phosphatidylethanolamine (18:1(9Z)/18:1(9Z)) -> S-Adenosyl-L-homocysteine + H+ + 1-Phosphatidyl-N-methylethanolamine (18:1(9Z)/18:1(9Z)) in the cytoplasm. Phosphatidylethanolamine N-methyltransferase (18:1(9Z)/18:1(9Z)), encoded by maker_Scaffold_1377-augustus-gene-0.68.
- S-Adenosyl-L-methionine + phosphatidylethanolamine (18:1(9Z)/18:2(9Z,12Z)) -> S-Adenosyl-L-homocysteine + H+ + 1-Phosphatidyl-N-methylethanolamine (18:1(9Z)/18:2(9Z,12Z)) in the cytoplasm. Phosphatidylethanolamine N-methyltransferase (18:1(9Z)/18:2(9Z,12Z)), encoded by maker_Scaffold_1377-augustus-gene-0.68.
- S-Adenosyl-L-methionine + phosphatidylethanolamine (18:1(9Z)/18:3(5Z,9Z,12Z)) -> S-Adenosyl-L-homocysteine + H+ + 1-Phosphatidyl-N-methylethanolamine (18:1(9Z)/18:3(5Z,9Z,12Z)) in the cytoplasm. Phosphatidylethanolamine N-methyltransferase (18:1(9Z)/18:3(5Z,12Z,15Z)), encoded by maker_Scaffold_1377-augustus-gene-0.68.
- S-Adenosyl-L-methionine + phosphatidylethanolamine (18:1(9Z)/18:4(5Z,9Z,12Z,15Z)) -> S-Adenosyl-L-homocysteine + H+ + 1-Phosphatidyl-N-methylethanolamine (18:1(9Z)/18:4(5Z,9Z,12Z,15Z)) in the cytoplasm. Phosphatidylethanolamine N-methyltransferase (18:1(9Z)/18:4(5Z,9Z,12Z,15Z)), encoded by maker_Scaffold_1377-augustus-gene-0.68.
- S-Adenosyl-L-methionine + phosphatidylethanolamine (18:2(9Z,12Z)/18:3(5Z,9Z,12Z)) -> S-Adenosyl-L-homocysteine + H+ + 1-Phosphatidyl-N-methylethanolamine (18:2(9Z,12Z)/18:3(5Z,9Z,12Z)) in the cytoplasm. Phosphatidylethanolamine N-methyltransferase (18:2(9Z,12Z)/18:3(5Z,12Z,15Z)), encoded by maker_Scaffold_1377-augustus-gene-0.68.

Subsystem: iRC1080:Glycerophospholipid metabolism